# Vitamin B6 metabolism - Campylobacter lari NCTC 11845
KEGG pathway cln00750
Organism: Campylobacter lari NCTC 11845 (Prokaryotes > Bacteria > Campylobacterota > Campylobacter)
Genes are placed on KEGG's reference pathway by orthology. The organism may not use every step.
Class: Metabolism > Metabolism of cofactors and vitamins

Pyridoxal phosphate biosynthesis, erythrose-4P => pyridoxal-P (module M00124, partly present):
1. D-Erythrose 4-phosphate <=> 4-Phospho-D-erythronate. Reaction R01825. No gene is listed for this step.
2. 4-Phospho-D-erythronate <=> 2-Oxo-3-hydroxy-4-phosphobutanoate. Reaction R04210. No gene is listed for this step.
3. 2-Oxo-3-hydroxy-4-phosphobutanoate <=> O-Phospho-4-hydroxy-L-threonine. O-Phospho-4-hydroxy-L-threonine + 2-Oxoglutarate <=> 2-Oxo-3-hydroxy-4-phosphobutanoate + L-Glutamate (R05085, EC 2.6.1.52). Catalysed by phosphoserine aminotransferase: serC (UPTC3659_1559).
4. O-Phospho-4-hydroxy-L-threonine => 2-Amino-3-oxo-4-phosphonooxybutyrate. O-Phospho-4-hydroxy-L-threonine + NAD+ <=> 2-Amino-3-oxo-4-phosphonooxybutyrate + NADH + H+ (R05681, EC 1.1.1.262). Catalysed by 4-hydroxythreonine-4-phosphate dehydrogenase: pdxA (UPTC3659_1141).
5. 2-Amino-3-oxo-4-phosphonooxybutyrate => 3-Amino-2-oxopropyl phosphate. 2-Amino-3-oxo-4-phosphonooxybutyrate <=> 3-Amino-2-oxopropyl phosphate + CO2 (R07406, EC 1.1.1.262). Catalysed by 4-hydroxythreonine-4-phosphate dehydrogenase: pdxA.
6. 3-Amino-2-oxopropyl phosphate => Pyridoxine phosphate. 3-Amino-2-oxopropyl phosphate + 1-Deoxy-D-xylulose 5-phosphate <=> Pyridoxine phosphate + Orthophosphate + 2 H2O (R05838, EC 2.6.99.2). Catalysed by pyridoxine 5-phosphate synthase: pdxJ (UPTC3659_1142).
7. Pyridoxine phosphate => Pyridoxal phosphate. Reaction R00278. No gene is listed for this step.

Further reactions:
  O-Phospho-4-hydroxy-L-threonine => 4-Hydroxy-L-threonine. O-Phospho-4-hydroxy-L-threonine + H2O <=> 4-Hydroxy-L-threonine + Orthophosphate (R05086, EC 4.2.3.1). Catalysed by threonine synthase: thrC (UPTC3659_1109).

Compounds on the reference map, across all species:
Pyridoxal phosphate; L-Glutamine; D-Ribose 5-phosphate; D-Glyceraldehyde 3-phosphate; Succinate semialdehyde; Pyridoxal; Glycolaldehyde; D-Erythrose 4-phosphate; Pyridoxine; Pyridoxamine; Pyridoxine phosphate; Pyridoxamine phosphate; 4-Pyridoxate; 4-Pyridoxolactone; 2-(Acetamidomethylene)succinate; 3-Hydroxy-2-methylpyridine-5-carboxylate; 4-Phospho-D-erythronate; 2-(Hydroxymethyl)-4-oxobutanoate; 3-Hydroxy-2-methylpyridine-4,5-dicarboxylate; 2-(Hydroxymethyl)-3-(acetamidomethylene)succinate; 3-Hydroxy-4-hydroxymethyl-2-methylpyridine-5-carboxylate; 2-Methyl-3-hydroxy-5-formylpyridine-4-carboxylate; Isopyridoxal; 5-Pyridoxolactone; 2-Oxo-3-hydroxy-4-phosphobutanoate; O-Phospho-4-hydroxy-L-threonine; 4-Hydroxy-L-threonine; 2-Amino-3-oxo-4-phosphonooxybutyrate; 3-Amino-2-oxopropyl phosphate

Related pathways:
  Glycolysis / Gluconeogenesis; Pentose phosphate pathway; Glyoxylate and dicarboxylate metabolism; Butanoate metabolism; Thiamine metabolism
